Cell Envelope Biosynthesis- O-antigen in Pseudomonas aeruginosa
Subsystem of all_models_refined (auz107/DS_Lab), a genome-scale metabolic model of Pseudomonas aeruginosa. It holds 10 reactions and 12 genes.

1. glucose-1-phosphate thymidylyltransferase (G1PTMT)
   dTTP + D-Glucose 1-phosphate + H+ → dTDPglucose + Diphosphate  (cytosol)
   Genes: rmlA

2. dTDPglucose 4,6-dehydratase (TDPGDH), EC 4.2.1.46
   dTDPglucose → dTDP-4-dehydro-6-deoxy-D-glucose + H2O  (cytosol)
   Genes: rmlB

3. dTDP-4-dehydrorhamnose 3,5-epimerase (TDPDRE), EC 5.1.3.13
   dTDP-4-dehydro-6-deoxy-D-glucose ⇌ dTDP-4-dehydro-6-deoxy-L-mannose  (cytosol)
   Genes: rmlC

4. dTDP-4-dehydrorhamnose reductase (TDPDRR), EC 1.1.1.133
   dTDP-6-deoxy-L-mannose + NADP+ ⇌ dTDP-4-dehydro-6-deoxy-L-mannose + H+ + NADPH  (cytosol)
   Genes: rmlD

5. GDP-4-dehydro-6-deoxy-D-mannose reductase (GDPMR)
   GDP-D-rhamnose + NADP+ ⇌ GDP-4-dehydro-6-deoxy-D-mannose + 3 H+ + NADPH  (cytosol)
   Genes: rmd

6. GlcNac-pyrophosphorylundecaprenol synthesis (GLCNACPPUNDs)
   UDP-N-acetyl-D-glucosamine + Undecaprenyl phosphate → N-acetylglucosamine pyrophosphorylundecaprenol + UMP  (cytosol)
   Genes: wbpL

7. Rha-(a1,3)-GlcNac-pyrophosphorylundecaprenol synthesis (RHA1GLCNACPPUNDs)
   GDP-D-rhamnose + N-acetylglucosamine pyrophosphorylundecaprenol → Rha-(alpha1,3)-N-acetylglucosamine pyrophosphorylundecaprenol + UMP  (cytosol)
   Genes: wbpZ

8. Rha-(a1,3)-Rha-(a1,3)-Rha-(a1,3)-GlcNac-pyrophosphorylundecaprenol synthesis (RHA3GLCNACPPUNDs)
   2 GDP-D-rhamnose + Rha-(alpha1,3)-N-acetylglucosamine pyrophosphorylundecaprenol → 2 GMP + Rha-(a1,3)-Rha-(a1,3)-Rha-(a1,3)-N-acetylglucosamine pyrophosphorylundecaprenol  (cytosol)
   Genes: wbpY

9. mannose-1-phosphate guanylyltransferase (GDP) reversible (MAN1PT2_r), EC 2.7.7.22
   GDP + H+ + D-Mannose 1-phosphate ⇌ GDP-D-mannose + Phosphate  (cytosol)
   Genes: wbpW or pslB or algA

10. GDPmannose 4,6-dehydratase (GDPMD)
   GDP-D-mannose → GDP-4-dehydro-6-deoxy-D-mannose + H2O  (cytosol)
   Genes: gmd